De Novo Triacylglycerol Biosynthesis TG(a-21:0/i-21:0/i-17:0) (SMP0038670, PW039574)

Organism: Homo sapiens
Category: Metabolic

Steps:
1. NADH + Dihydroxyacetone phosphate + Hydrogen Ion => NAD + Glycerol 3-phosphate; catalyst: Glycerol-3-phosphate dehydrogenase [NAD(+)], cytoplasmic (GPD1)
2. Anteisoheneicosanoyl-CoA + Glycerol 3-phosphate => Coenzyme A + LPA(a-21:0/0:0); catalyst: Glycerol-3-phosphate acyltransferase 1, mitochondrial (GPAM)
3. Isoheneicosanoyl-CoA + LPA(a-21:0/0:0) => Coenzyme A + PA(a-21:0/i-21:0); catalyst: 1-acyl-sn-glycerol-3-phosphate acyltransferase alpha (AGPAT1)
4. Water + PA(a-21:0/i-21:0) => DG(a-21:0/i-21:0/0:0) + Phosphate; catalyst: Phosphatidate phosphatase LPIN1 (LPIN1)
5. DG(a-21:0/i-21:0/0:0) + Isoheptadecanoyl-CoA => Coenzyme A + TG(a-21:0/i-21:0/i-17:0); catalyst: Diacylglycerol O-acyltransferase 1 (DGAT1)

Linked pathways:
Glycolysis via Dihydroxyacetone phosphate

Proteins:
Glycerol-3-phosphate acyltransferase 1, mitochondrial (GPAM, Q9HCL2); Glycerol-3-phosphate dehydrogenase [NAD(+)], cytoplasmic (GPD1, P21695); 1-acyl-sn-glycerol-3-phosphate acyltransferase alpha (AGPAT1, Q99943); Diacylglycerol O-acyltransferase 1 (DGAT1, O75907); Phosphatidate phosphatase LPIN1 (LPIN1, Q14693)

Metabolites:
Anteisoheneicosanoyl-CoA; Coenzyme A; DG(a-21:0/i-21:0/0:0); Dihydroxyacetone phosphate; Glycerol 3-phosphate; Hydrogen Ion; Isoheneicosanoyl-CoA; Isoheptadecanoyl-CoA; LPA(a-21:0/0:0); NAD; NADH; PA(a-21:0/i-21:0); Phosphate; TG(a-21:0/i-21:0/i-17:0); Water

Summary:
A triglyceride (TG, triacylglycerol, TAG, or triacylglyceride) is an ester derived from glycerol and three fatty acids. Triglycerides are the main constituents of body fat in humans and other animals, as well as vegetable fat. They are also present in the blood to enable the bidirectional transference of adipose fat and blood glucose from the liver, and are a major component of human skin oils. (Wikipedia) De novo biosynthesis of triglycerides is also known as the phosphatidic acid pathway, and it is mainly associated with the liver and adipose tissue. All membrane-localized enzymes are coloured dark green in the image. First, dihydroxyacetone phosphate (or glycerone phosphate) from glycolysis is used by the cytosolic enzyme glycerol-3-phosphate dehydrogenase [NAD(+)] to synthesize sn-glycerol 3-phosphate. Second, the mitochondrial outer membrane enzyme glycerol-3-phosphate acyltransferase esterifies an acyl-group to the sn-1 position of sn-glycerol 3-phosphate to form 1-acyl-sn-glycerol 3-phosphate (lysophosphatidic acid or LPA). The next three steps are localized to the endoplasmic reticulum membrane. The enzyme 1-acyl-sn-glycerol-3-phosphate acyltransferase converts LPA into phosphatidic acid (1,2-diacyl-sn-glycerol 3-phosphate) by esterifying an acyl-group to the sn-2 position of the glycerol backbone. Next, magnesium-dependent phosphatidate phosphatase catalyzes the conversion of phosphatidic acid into diacylglycerol. Last, the enzyme diacylglycerol O-acyltransferase synthesizes triacylglycerol from diacylglycerol and a fatty acyl-CoA.

References:
PMID 18238778, PMID 21873652, PMID 16214399, PMID 8944226, PMID 24549054, PMID 7772607, PMID 14702039, PMID 17974005